Lactobacillus plantarum strain SF15C (Tjmoutinho/Lactobacillus): One carbon pool by folate
Organism: Lactiplantibacillus plantarum
11 reactions and 7 genes.
The model file names no subsystems; reactions are grouped by the subsystem or pathway that their identifiers have in BiGG, VMH, KEGG or MetaCyc, so a group may be only a fragment of its pathway.

1. 5-methyltetrahydrofolate:NADP+ oxidoreductase (rxn00910_c), EC 1.5.1.20
   NADP + 5-Methyltetrahydrofolate <=> NADPH + H+ + 5-10-Methylenetetrahydrofolate  (cytosol)
   Genes: 1590_._595_._peg_._1976

2. 5,10-methylenetetrahydrofolate:NADP+ oxidoreductase (rxn00907_c), EC 1.5.1.5
   NADP + 5-10-Methylenetetrahydrofolate <=> NADPH + 5-10-Methenyltetrahydrofolate  (cytosol)
   Genes: 1590_._595_._peg_._1872 and 1590_._595_._peg_._1872

3. 5,10-Methenyltetrahydrofolate 5-hydrolase(decyclizing) (rxn01211_c), EC 3.5.4.9
   H2O + 5-10-Methenyltetrahydrofolate <=> H+ + 10-Formyltetrahydrofolate  (cytosol)
   Genes: 1590_._595_._peg_._2872 or (1590_._595_._peg_._1872 and 1590_._595_._peg_._1872)

4. Formate:tetrahydrofolate ligase (ADP-forming) (rxn00690_c), EC 6.3.4.3
   ATP + Formate + Tetrahydrofolate <=> ADP + Phosphate + 10-Formyltetrahydrofolate  (cytosol)
   Genes: 1590_._595_._peg_._2872

5. rxn03005 (rxn03005_c), EC 2.1.2.2
   2 H+ + Tetrahydrofolate + N-Formyl-GAR <=> H2O + 5-10-Methenyltetrahydrofolate + GAR  (cytosol)
   Genes: 1590_._595_._peg_._2051

6. S-Aminomethyldihydrolipoylprotein:(6S)-tetrahydrofolate aminomethyltransferase (ammonia-forming) (rxn01652_c), EC 2.1.2.10
   H2O + 5-10-Methenyltetrahydrofolate <=> H+ + 5-Formyltetrahydrofolate  (cytosol)
   Genes: 1590_._595_._peg_._2051

7. 5-Formyltetrahydrofolate:L-glutamate N-formiminotransferase (rxn02283_c), EC 2.1.2.5
   L-Glutamate + 5-Formyltetrahydrofolate <=> H+ + Tetrahydrofolate + N-Formyl-L-glutamate  (cytosol)
   Genes: 1590_._595_._peg_._1888

8. 5,6,7,8-Tetrahydrofolate:NADP+ oxidoreductase (rxn00686_c), EC 1.5.1.3
   NADP + Tetrahydrofolate <=> NADPH + H+ + Dihydrofolate  (cytosol)
   Genes: 1590_._595_._peg_._653

9. Dihydrofolate:NADP+ oxidoreductase (rxn01602_c), EC 1.5.1.3
   NADP + Dihydrofolate <=> NADPH + H+ + Folate  (cytosol)
   Genes: 1590_._595_._peg_._653

10. 5-Formyltetrahydrofolate cyclo-ligase (ADP-forming) (rxn01653_c), EC 6.3.3.2
   ATP + 5-Formyltetrahydrofolate => ADP + Phosphate + 5-10-Methenyltetrahydrofolate  (cytosol)
   Genes: 1590_._595_._peg_._1846

11. 5-methyltetrahydrofolate:NAD+ oxidoreductase (rxn04954_c), EC 1.5.1.20
   NAD + 5-Methyltetrahydrofolate <=> NADH + H+ + 5-10-Methylenetetrahydrofolate  (cytosol)
   Genes: 1590_._595_._peg_._1976

Genes: 1590_._595_._peg_._1976, 1590_._595_._peg_._1872, 1590_._595_._peg_._1888, 1590_._595_._peg_._2872, 1590_._595_._peg_._1846, 1590_._595_._peg_._2051, 1590_._595_._peg_._653